Heme synthesis in Escherichia coli KTE220
Subsystem of AGORA2 Escherichia coli KTE220, a genome-scale metabolic model of Escherichia coli KTE220, version 2.01. It holds 9 reactions and 11 genes.

1. Ferrochelatase, Cytosol
   Fe2+ + Protoporphyrin -> 2 proton + Protoheme  (cytosol)
   Genes: A17E_RS22240
   MetaNetX MNXR70157

2. Heme O synthase, EC 2.5.1.-
   Farnesyl diphosphate + Water + Protoheme -> Heme O + Diphosphate  (cytosol)
   Genes: A17E_RS22465
   MetaNetX MNXR83103

3. glutamate-1-semialdehyde aminotransferase, EC 5.4.3.8
   L-Glutamate 1-semialdehyde <-> 5-Amino-4-oxopentanoate  (cytosol)
   Genes: A17E_RS00725
   MetaNetX MNXR2422

4. Porphobilinogen Synthase, EC 4.2.1.24
   2 5-Amino-4-oxopentanoate -> 2 Water + proton + Porphobilinogen  (cytosol)
   Genes: A17E_RS22730
   Rhea 24067; KEGG R00036; MetaNetX MNXR103095

5. Hydroxymethylbilane Synthase, EC 2.5.1.61, 4.3.1.8
   Water + 4 Porphobilinogen -> Hydroxymethylbilane + 4 Ammonium  (cytosol)
   Genes: A17E_RS04880
   Rhea 13188; KEGG R00084; MetaNetX MNXR100658

6. Uroporphyrinogen-Iii Synthase, EC 4.2.1.75
   Hydroxymethylbilane -> Water + Uroporphyrinogen III  (cytosol)
   Genes: (WP_000026030.1 or A17E_RS04885) or (WP_001275885.1 or A17E_RS22830)
   KEGG R03165; MetaNetX MNXR105139

7. Uroporphyrinogen Decarboxylase (Uroporphyrinogen Iii), EC 4.1.1.37
   4 proton + Uroporphyrinogen III -> 4 Carbon dioxide + Coproporphyrinogen III  (cytosol)
   Genes: A17E_RS03800
   KEGG R03197; MetaNetX MNXR105140

8. Coproporphyrinogen Oxidase (O2 Required), EC 1.3.3.3
   Coproporphyrinogen III + 2 proton + O2 -> 2 Carbon dioxide + 2 Water + Protoporphyrinogen IX  (cytosol)
   Genes: A17E_RS12065
   Rhea 18260; KEGG R03220; MetaNetX MNXR96880

9. uroporphyrinogen decarboxylase (uroporphyrinogen I), EC 4.1.1.37
   UroporphyrinogenI + 4 proton -> 4 Carbon dioxide + Coproporphyrinogen I  (cytosol)
   Genes: A17E_RS03800
   MetaNetX MNXR5289

Genes: A17E_RS12065, A17E_RS22240, A17E_RS00725, A17E_RS22465, A17E_RS04880, A17E_RS22730, WP_000026030.1, A17E_RS04885, WP_001275885.1, A17E_RS22830, A17E_RS03800